One subsystem of Path2Models BMID000000141256, a genome-scale metabolic model of Burkholderia sp. CCGE1001: 26 reactions and 33 genes.
The model assigns no subsystems; reactions are grouped by the KEGG pathway of their KEGG reaction, so a group may be only a fragment of its pathway. Arrows are two-way because the pipeline did not curate directions.

1. S-adenosyl-L-methionine:3-(all-trans-octaprenyl)benzene-1,2-diol 2-O-methyltransferase, EC 2.1.1.222, 2.1.1.64
   H(+) + 2-methoxy-6-(all-trans-octaprenyl)phenol + S-adenosyl-L-homocysteine ⇌ S-adenosyl-L-methionine + 3-(all-trans-octaprenyl)benzene-1,2-diol  (intracellular)
   Genes: BC1001_2641 or MetaCyc_GI28_2144_MONOMER

2. R04987, EC 1.14.13.-
   3-(all-trans-octaprenyl)benzene-1,2-diol + H2O + NADP(+) ⇌ H(+) + 2-octaprenylphenol + dioxygen + NADPH  (intracellular)
   Genes: BC1001_0367 or MetaCyc_GI28_371_MONOMER

3. 3-octaprenyl-4-hydroxybenzoate carboxy-lyase, EC 4.1.1.-
   H(+) + 4-hydroxy-3-octaprenylbenzoate ⇌ CO(2) + 2-octaprenylphenol  (intracellular)
   Genes: BC1001_2727 or BC1001_3164 or MetaCyc_GI28_3858_MONOMER or MetaCyc_GI28_3859_MONOMER or MetaCyc_GI28_2774_MONOMER or MetaCyc_GI28_3221_MONOMER

4. 4-hydroxy-3-polyprenylbenzoate carboxy-lyase, EC 4.1.1.-
   H(+) + 4-Hydroxy-3-polyprenylbenzoate ⇌ CO(2) + 2-Polyprenylphenol  (intracellular)
   Genes: BC1001_2727 or BC1001_3164

5. 2-polyprenylphenol,NADPH:oxygen oxidoreductase (6-hydroxylating)
   H2O + NADP(+) + 2-Polyprenyl-6-hydroxyphenol ⇌ H(+) + dioxygen + 2-Polyprenylphenol + NADPH  (intracellular)
   Genes: BC1001_0367

6. 4-Hydroxyphenylpyruvate:oxygen oxidoreductase (hydroxylating,decarboxylating), EC 1.13.11.27
   CO(2) + homogentisate ⇌ 3-(4-hydroxyphenyl)pyruvate + dioxygen  (intracellular)
   Genes: BC1001_3308 or BC1001_4111 or BC1001_5052 or BC1001_5700 or MetaCyc_GI28_4179_MONOMER or MetaCyc_GI28_5121_MONOMER or MetaCyc_GI28_5780_MONOMER or MetaCyc_GI28_3375_MONOMER

7. L-tyrosine:2-oxoglutarate aminotransferase, EC 2.6.1.1, 2.6.1.5, 2.6.1.57, 2.6.1.9
   2-oxoglutarate + L-tyrosine zwitterion ⇌ 3-(4-hydroxyphenyl)pyruvate + L-glutamate  (intracellular)
   Genes: BC1001_0297 or BC1001_2635 or BC1001_3198 or BC1001_1137 or BC1001_3702 or MetaCyc_GI28_3770_MONOMER

8. R08775, EC 1.14.13.-
   H2O + NADP(+) + 2-Polyprenyl-3-methyl-5-hydroxy-6-methoxy-1,4-benzoquinone ⇌ H(+) + dioxygen + NADPH + 2-Polyprenyl-3-methyl-6-methoxy-1,4-benzoquinone  (intracellular)
   Genes: BC1001_3119

9. R08774, EC 2.1.1.201
   S-adenosyl-L-homocysteine + 2-Polyprenyl-3-methyl-6-methoxy-1,4-benzoquinone ⇌ S-adenosyl-L-methionine + 2-Polyprenyl-6-methoxy-1,4-benzoquinone  (intracellular)
   Genes: BC1001_0364

10. R08773, EC 1.14.13.-
   H2O + 2-Polyprenyl-6-methoxy-1,4-benzoquinone ⇌ dioxygen + 2-Polyprenyl-6-methoxyphenol  (intracellular)
   Genes: BC1001_2983

11. S-adenosyl-L-methionine:3-polyprenylcatechol 1-O-methyltransferase, EC 2.1.1.222
   H(+) + S-adenosyl-L-homocysteine + 2-Polyprenyl-6-methoxyphenol ⇌ S-adenosyl-L-methionine + 2-Polyprenyl-6-hydroxyphenol  (intracellular)
   Genes: BC1001_2641

12. R08781, EC 2.1.1.114, 2.1.1.64
   S-adenosyl-L-homocysteine + Ubiquinone ⇌ S-adenosyl-L-methionine + 2-Polyprenyl-3-methyl-5-hydroxy-6-methoxy-1,4-benzoquinone  (intracellular)
   Genes: BC1001_2641

13. R05614, EC 2.1.1.64
   H(+) + S-adenosyl-L-homocysteine + Ubiquinone-8 ⇌ S-adenosyl-L-methionine + 5-hydroxy-6-methoxy-3-methyl-2-octaprenyl-1,4-benzoquinone  (intracellular)
   Genes: BC1001_2641

14. R06859, EC 2.1.1.163
   H(+) + Phylloquinone + S-adenosyl-L-homocysteine ⇌ S-adenosyl-L-methionine + demethylphylloquinone  (intracellular)
   Genes: BC1001_0364

15. S-adenosyl-L-methione:demethylmenaquinone methyltransferase, EC 2.1.1.163
   H(+) + S-adenosyl-L-homocysteine + Menaquinone ⇌ S-adenosyl-L-methionine + 2-Demethylmenaquinone  (intracellular)
   Genes: BC1001_0364

16. methyltransferase, EC 2.1.1.163, 2.1.1.201
   H(+) + S-adenosyl-L-homocysteine + 2-Octaprenyl-3-methyl-6-methoxy-1,4-benzoquinone ⇌ S-adenosyl-L-methionine + 6-methoxy-2-octaprenyl-1,4-benzoquinone  (intracellular)
   Genes: BC1001_0364

17. R04989, EC 1.14.13.-
   2-methoxy-6-(all-trans-octaprenyl)phenol + dioxygen + NADPH ⇌ 6-methoxy-2-octaprenyl-1,4-benzoquinone + H2O + NADP(+)  (intracellular)
   Genes: BC1001_2983

18. R04984, EC 1.14.13.-
   H(+) + H2O + NADP(+) + 2-Hexaprenyl-3-methyl-5-hydroxy-6-methoxy-1,4-benzoquinone ⇌ H(+) + dioxygen + NADPH + 2-Hexaprenyl-3-methyl-6-methoxy-1,4-benzoquinone  (intracellular)
   Genes: BC1001_3119

19. 4-Hydroxybenzoyl-CoA hydrolase, EC 3.1.2.23
   H2O + 4-hydroxybenzoyl-CoA(4-) ⇌ H(+) + CoA + 4-hydroxybenzoate  (intracellular)
   Genes: BC1001_4667

20. chorismate pyruvate-lyase (4-hydroxybenzoate-forming), EC 4.1.3.40
   4-hydroxybenzoate + pyruvate ⇌ chorismate(2-)  (intracellular)
   Genes: BC1001_0932 or MetaCyc_GI28_940_MONOMER

21. Polyisopentenylpyrolinate:4-hydroxybenzoate nonaprenyltransferase, EC 2.5.1.-, 2.5.1.39
   H(+) + diphosphate(3-) + 4-Hydroxy-3-polyprenylbenzoate ⇌ 4-hydroxybenzoate + all-trans-Polyprenyl diphosphate  (intracellular)
   Genes: BC1001_0428

22. all-trans-octaprenyl-diphosphate:4-hydroxybenzoate 3-octaprenyltransferase, EC 2.5.1.-, 2.5.1.39
   4-hydroxybenzoate + all-trans-Octaprenyl diphosphate ⇌ diphosphate(3-) + 4-hydroxy-3-octaprenylbenzoate  (intracellular)
   Genes: BC1001_0428 or MetaCyc_GI28_3961_MONOMER

23. solanesyl-diphosphate:4-hydroxybenzoate nonaprenyltransferase, EC 2.5.1.39
   H(+) + diphosphate(3-) + nonaprenyl-4-hydroxybenzoate ⇌ 4-hydroxybenzoate + Solanesyl diphosphate  (intracellular)

24. R05616, EC 2.5.1.-, 2.5.1.39
   all-trans-Hexaprenyl diphosphate + 4-hydroxybenzoate ⇌ diphosphate(3-) + 3-hexaprenyl-4-hydroxybenzoate  (intracellular)

25. NADH:menaquinone oxidoreductase, EC 1.6.5.2
   H(+) + NADH(2-) + Menaquinone ⇌ NAD(+) + Menaquinol  (intracellular)
   Genes: BC1001_5284

26. NADH:phylloquinone oxidoreductase, EC 1.6.5.2
   H(+) + NADH(2-) + Phylloquinone ⇌ phyllohydroquinone + NAD(+)  (intracellular)
   Genes: BC1001_5284

Genes: BC1001_2641, MetaCyc_GI28_2144_MONOMER, BC1001_0367, MetaCyc_GI28_371_MONOMER, BC1001_2727, BC1001_3164, MetaCyc_GI28_3858_MONOMER, MetaCyc_GI28_3859_MONOMER, MetaCyc_GI28_2774_MONOMER, MetaCyc_GI28_3221_MONOMER, BC1001_0932, MetaCyc_GI28_940_MONOMER, BC1001_4667, BC1001_3308, BC1001_4111, BC1001_5052, BC1001_5700, MetaCyc_GI28_4179_MONOMER, MetaCyc_GI28_5121_MONOMER, MetaCyc_GI28_5780_MONOMER, MetaCyc_GI28_3375_MONOMER, BC1001_0428, MetaCyc_GI28_3961_MONOMER, BC1001_0364, BC1001_3119, BC1001_2983, BC1001_5284, BC1001_0297, BC1001_2635, BC1001_3198, BC1001_1137, BC1001_3702, MetaCyc_GI28_3770_MONOMER

Subsystem: Ubiquinone and other terpenoid-quinone biosynthesis